A KEGG organism pathway
Organism: Erwinia sp. LJJL01 (Prokaryotes > Bacteria > Enterobacteria > Erwinia)
The steps and any description are KEGG's general ones. This genome's genes are matched to them by orthology.
Only part of this genome's gene assignments is listed here.

## Genes
  flgB (ACLI4M_04210): flagellar basal-body rod protein FlgB [K02387]
  flgB (ACLI4M_18180): flagellar basal-body rod protein FlgB [K02387]
  flgC (ACLI4M_04205): flagellar basal-body rod protein FlgC [K02388]
  flgC (ACLI4M_18185): flagellar basal-body rod protein FlgC [K02388]
  flhA (ACLI4M_04370): flagellar biosynthesis protein FlhA [K02400]
  flhA (ACLI4M_19290): flagellar biosynthesis protein FlhA [K02400]
  flhB (ACLI4M_04365): flagellar biosynthesis protein FlhB [K02401]
  flhB (ACLI4M_19285): flagellar biosynthesis protein FlhB [K02401]
  fliE (ACLI4M_22830): flagellar hook-basal body complex protein FliE [K02408]
  fliI (ACLI4M_04320): flagellum-specific ATP synthase [K02412; EC 7.4.2.8]
  fliI (ACLI4M_22850): flagellum-specific ATP synthase [K02412; EC 7.4.2.8]
  fliM (ACLI4M_04300): flagellar motor switch protein FliM [K02416]
  fliM (ACLI4M_22870): flagellar motor switch protein FliM [K02416]
  fliP (ACLI4M_04285): flagellar biosynthesis protein FliP [K02419]
  fliP (ACLI4M_22885): flagellar biosynthesis protein FliP [K02419]
  tcyJ (ACLI4M_18900): L-cystine transport system substrate-binding protein [K02424]
  motA (ACLI4M_04135): chemotaxis protein MotA [K02556]
  motA (ACLI4M_19230): chemotaxis protein MotA [K02556]
  rpoD (ACLI4M_06360): RNA polymerase primary sigma factor [K03086]
  rpoN (ACLI4M_07265): RNA polymerase sigma-54 factor [K03092]

The pathway described above: Flagellar assembly - Erwinia sp. LJJL01
KEGG pathway erwl02040
Class: Cellular Processes > Cell motility
